A KEGG organism pathway
Organism: Pseudomonas aeruginosa B18 (Prokaryotes > Bacteria > other Gammaproteobacteria > Pseudomonas)
Projected from a reference pathway through KEGG orthologs, so not all of it need apply to this organism.

[Reactions]
L-Tyrosine <=> 3-(4-Hydroxyphenyl)pyruvate. L-Tyrosine + 2-Oxoglutarate <=> 3-(4-Hydroxyphenyl)pyruvate + L-Glutamate (R00734, EC 2.6.1.1, 2.6.1.57, 2.6.1.9). Catalysed by aspartate aminotransferase: B18_16000; histidinol-phosphate aminotransferase: B18_14115, B18_24735, B18_28795; aromatic-amino-acid transaminase: B18_28705.
Prephenate => 3-(4-Hydroxyphenyl)pyruvate. Prephenate + NAD+ <=> 3-(4-Hydroxyphenyl)pyruvate + CO2 + NADH + H+ (R01728, EC 1.3.1.12). Catalysed by cyclohexadieny/prephenate dehydrogenase / 3-phosphoshikimate 1-carboxyvinyltransferase: B18_28790.

The pathway described above: Novobiocin biosynthesis - Pseudomonas aeruginosa B18
KEGG pathway sech00401
Class: Metabolism > Biosynthesis of other secondary metabolites
